One subsystem of Sphingomonas_sp__MAG_01__testmultiplegenomes_RAST_fbamodel_SEED_model (TheMEMOLab/SalmonMicrobialGenomeAtlas_SMGA), a genome-scale metabolic model of Sphingomonas sp.: 4 reactions and 2 genes.
The model file names no subsystems; reactions are grouped by the subsystem or pathway that their identifiers have in BiGG, VMH, KEGG or MetaCyc, so a group may be only a fragment of its pathway.

- H2O + 3-Hydroxy-L-kynurenine -> L-Alanine + H+ + 3-Hydroxyanthranilate in the cytosol_0. 3-Hydroxy-L-kynurenine hydrolase (EC 3.7.1.3), encoded by Sphingomonas_sp._MAG_01__testmultiplegenomes.RAST.CDS.2723.
- H2O + L-Kynurenine <-> L-Alanine + H+ + Anthranilate in the cytosol_0. L-Kynurenine hydrolase (EC 3.7.1.3), encoded by Sphingomonas_sp._MAG_01__testmultiplegenomes.RAST.CDS.2723.
- 2-Amino-3-carboxymuconate semialdehyde -> H2O + Quinolinate in the cytosol_0. rxn02989, encoded by unknown gene.
- O2 + L-Tryptophan -> N-Formylkynurenine in the cytosol_0. L-tryptophan:oxygen 2,3-oxidoreductase (decyclizing) (EC 1.13.11.11, 1.13.11.52), encoded by Sphingomonas_sp._MAG_01__testmultiplegenomes.RAST.CDS.418.

Subsystem: Tryptophan metabolism